One subsystem of AGORA2 Lachnoclostridium nov ERR2221145, a genome-scale metabolic model of Lachnoclostridium nov ERR2221145, version 2.01: 8 reactions and 10 genes.
Reactions are grouped by the subsystem they have in other AGORA2 strains.

1. N-acetyl-L,L-diaminopimelate deacetylase, EC 3.5.1.47
   H2O + N6-Acetyl-LL-2,6-diaminoheptanedioate ⇌ LL-2,6-Diaminoheptanedioate + Acetate  (cytoplasm)
   Genes: ERR2221145.contigs.RAST.CDS.6241 or ERR2221145.contigs.RAST.CDS.5284

2. L,L-diaminopimelate aminotransferase, EC 2.6.1.83
   LL-2,6-Diaminoheptanedioate + 2-Oxoglutarate ⇌ L-glutamate + H2O + H+ + 2,3,4,5-Tetrahydrodipicolinate  (cytoplasm)
   Genes: ERR2221145.contigs.RAST.CDS.3544

3. diaminopimelate epimerase, EC 5.1.1.7
   LL-2,6-Diaminoheptanedioate ⇌ meso-2,6-Diaminoheptanedioate  (cytoplasm)
   Genes: ERR2221145.contigs.RAST.CDS.3548 or ERR2221145.contigs.RAST.CDS.3545

4. diaminopimelate decarboxylase, EC 4.1.1.20
   meso-2,6-Diaminoheptanedioate + H+ → CO2 + L-lysine  (cytoplasm)
   Genes: ERR2221145.contigs.RAST.CDS.4076 or ERR2221145.contigs.RAST.CDS.2205

5. Lysine 2,3-aminomutase (EC 5.4.3.2)
   L-lysine ⇌ (3S)-3,6-Diaminohexanoate  (cytoplasm)
   Genes: ERR2221145.contigs.RAST.CDS.1050

6. lysine decarboxylase, EC 4.1.1.18
   H+ + L-lysine → 1,5-Diaminopentane + CO2  (cytoplasm)
   Genes: ERR2221145.contigs.RAST.CDS.1173

7. L-2-Amino-6-oxopimelate conversion to 2,3,4,5-Tetrahydrodipicolinate (spontaneous)
   L-2-Amino-6-oxopimelate → H2O + H+ + 2,3,4,5-Tetrahydrodipicolinate  (cytoplasm)

8. succinyl-diaminopimelate desuccinylase, EC 3.5.1.18
   H2O + N-Succinyl-LL-2,6-diaminoheptanedioate → LL-2,6-Diaminoheptanedioate + Succinate  (cytoplasm)
   Genes: ERR2221145.contigs.RAST.CDS.2235

Subsystem: Lysine metabolism